Cysteine and methionine metabolism in an organism or community that the file does not name
Subsystem of iHsaEC21 (MSBIDynamics/HMPV-Host-VBOF), a genome-scale metabolic model of an organism or community that the file does not name. It holds 9 reactions and 12 genes.
The model file names no subsystems; reactions are grouped by the subsystem or pathway that their identifiers have in BiGG, VMH, KEGG or MetaCyc, so a group may be only a fragment of its pathway.

1. R83-RXN, EC 3.1.3.87
   H2O + 2-hydroxy-5-(methylsulfanyl)-3-oxopent-1-enyl 1-phosphate <-> 1,2-dihydroxy-5-(methylsulfanyl)pent-1-en-3-one + Phosphate  (CCO-CYTOSOL)
   Genes: ENOPH1

2. R146-RXN, EC 1.13.11.53
   1,2-dihydroxy-5-(methylsulfanyl)pent-1-en-3-one + oxygen <-> carbon monoxide + 3-(methylsulfanyl)propanoate + H+ + Formate  (CCO-CYTOSOL)
   Genes: ADI1

3. ADENOSYLHOMOCYSTEINASE-RXN, EC 3.3.1.1
   S-adenosyl-L-homocysteine + H2O <-> adenosine + L-homocysteine  (CCO-CYTOSOL)
   Genes: AHCY or AHCYL2 or AHCYL1

4. HOMOCYSMET-RXN, EC 2.1.1.14
   5-methyltetrahydropteroyl tri-L-glutamate + L-homocysteine <-> tetrahydropteroyl tri-L-glutamate + L-methionine  (CCO-CYTOSOL)
   Genes: MTR or ADAMTS8 or ADAMTS1

5. HOMOCYSMETB12-RXN, EC 2.1.1.13
   L-homocysteine + a 5-methyltetrahydrofolate <-> L-methionine + a tetrahydrofolate  (CCO-CYTOSOL)
   Genes: ADAMTS1 or ADAMTS8 or MTR

6. 5-METHYLTHIOADENOSINE-PHOSPHORYLASE-RXN, EC 2.4.2.28
   S-methyl-5'-thioadenosine + Phosphate <-> adenine + S-methyl-5-thio-alpha-D-ribose 1-phosphate  (CCO-CYTOSOL)
   Genes: MTAP

7. LCYSDESULF-RXN, EC 4.4.1.1, 4.4.1.28
   L-cysteine + H2O <-> hydrogen sulfide + Pyruvate + Ammonium  (CCO-CYTOSOL)
   Genes: CTH

8. CYSTEINE-DIOXYGENASE-RXN, EC 1.13.11.20
   L-cysteine + oxygen <-> 3-sulfino-L-alanine + H+  (CCO-CYTOSOL)
   Genes: CDO1

9. 3-SULFINOALANINE-AMINOTRANSFERASE-RXN, EC 2.6.1.-
   3-sulfino-L-alanine + 2-Oxoglutarate <-> 3-sulfinopyruvate + glutamate  (CCO-CYTOSOL)
   Genes: GOT1